Nitrogen metabolism in Gardnerella pickettii 00703C2mash
Subsystem of 698959.3 (emmamglass/bacterialvaginosis_interactions), a genome-scale metabolic model of Gardnerella pickettii 00703C2mash. It holds 3 reactions and 6 genes.
The model file names no subsystems; reactions are grouped by the subsystem or pathway that their identifiers have in BiGG, VMH, KEGG or MetaCyc, so a group may be only a fragment of its pathway.
Identifiers like gvg:HMPREF0421_20757 are KEGG genes, often of other species, which seem to stand in for this genome's matching genes.

1. ATP:carbamate phosphotransferase, EC 2.7.2.2
   Carbamate + ATP ⇌ ADP + Carbamoylphosphate  (cytosol)
   Genes: gvg:HMPREF0421_20757 or haxi:HAALTHF_04080n or gvg:HMPREF0421_20758

2. ammonium-hydroxide:NADP+ oxidoreductase, EC 1.7.1.4
   Nitrite + 3 NADH + 4 H+ → NH4OH + H2O + 3 NAD  (cytosol)
   Genes: mah:MEALZ_2286

3. reduced ferredoxin:dinitrogen oxidoreductase (ATP-hydrolysing), EC 1.18.6.1
   N2 + 8 Reducedferredoxin + 16 H2O + 16 ATP ⇌ 8 Oxidizedferredoxin + H2 + 16 ADP + 16 Phosphate + 2 NH3 + 6 H+  (cytosol)
   Genes: cyp:PCC8801_1785 or mmob:F6R98_04795

Genes: gvg:HMPREF0421_20757, haxi:HAALTHF_04080n, gvg:HMPREF0421_20758, mah:MEALZ_2286, cyp:PCC8801_1785, mmob:F6R98_04795